One subsystem of Pseudomonas putida KT2440 merged with RP_model_1_4 (brsynth/rptools), a genome-scale metabolic model of Pseudomonas putida KT2440: 22 reactions and 12 genes.

- dCTP + ADP ⇌ ATP + dCDP in the cytoplasm. R16AA0DCC (EC 2.7.4.6), encoded by NDK_PSEPK.
- dCMP + ATP ⇌ dCDP + ADP in the cytoplasm. RBCD1B1DF (EC 2.7.4.13, 2.7.4.14, 2.7.4.25), encoded by KCY_PSEPK.
- dTDP + ADP ⇌ dTMP + ATP in the cytoplasm. R1CA49BF6 (EC 2.7.4.12, 2.7.4.13, 2.7.4.9), encoded by Q88HJ3_PSEPK.
- UDP + ADP ⇌ ATP + UMP in the cytoplasm. R28BF4A7E (EC 2.7.4.14, 2.7.4.22, 2.7.4.4), encoded by KCY_PSEPK or PYRH_PSEPK.
- H2O + UMP → uridine + phosphate in the cytoplasm. RAA59B1A1 (EC 3.1.3.5), encoded by SURE_PSEPK.
- uracil + alpha-D-ribose 1-phosphate ⇌ uridine + phosphate in the cytoplasm. RFB2F9386 (EC 2.4.2.2, 2.4.2.3), no gene assigned.
- CDP + ATP ⇌ CTP + ADP in the cytoplasm. R3B0400F0 (EC 2.7.4.6), encoded by NDK_PSEPK.
- H(+) + H2O + CTP → UTP + NH4(+) in the cytoplasm. RBE969E8F (EC 3.5.4.13), encoded by DCD_PSEPK.
- UTP + H2O + ATP + L-glutamine → 2 H(+) + CTP + ADP + L-glutamate + phosphate in the cytoplasm. R499438FB (EC 6.3.4.2), encoded by PYRG_PSEPK.
- UTP + ADP ⇌ UDP + ATP in the cytoplasm. RD9B8313F (EC 2.7.4.6), encoded by NDK_PSEPK.
- H2O + UMP → uridine + phosphate in the periplasmic space. R40C94460 (EC 3.1.3.5), encoded by Q88N04_PSEPK.
- dTDP + ATP ⇌ dTTP + ADP in the cytoplasm. R47B0699A (EC 2.7.4.6), encoded by NDK_PSEPK.
- H(+) + H2O + cytosine → NH4(+) + uracil in the cytoplasm. R4CA6511B (EC 3.5.4.1), encoded by Q88I13_PSEPK.
- uracil + 5-phospho-alpha-D-ribose 1-diphosphate → diphosphate + UMP in the cytoplasm. RE96CC037 (EC 2.4.2.9), encoded by UPP_PSEPK.
- ATP + dUDP ⇌ dUTP + ADP in the cytoplasm. R887C9CD5 (EC 2.7.4.6), encoded by NDK_PSEPK.
- H2O + dCMP → 2'-deoxycytidine + phosphate in the cytoplasm. RA49CA54F (EC 3.1.3.5, 3.1.3.89), encoded by SURE_PSEPK.
- CDP + ADP ⇌ ATP + CMP in the cytoplasm. RBC3CBF86 (EC 2.7.4.14, 2.7.4.25), encoded by KCY_PSEPK.
- H(+) + H2O + dCTP → NH4(+) + dUTP in the cytoplasm. RC8AE5CC9 (EC 3.5.4.13), encoded by DCD_PSEPK.
- thioredoxin disulfide + NADPH → NADP(+) + thioredoxin in the cytoplasm. RD4FECEA7 (EC 1.6.4.5, 1.8.1.9), encoded by Q88CW1_PSEPK or Q88PR2_PSEPK.
- H2O + CMP → cytidine + phosphate in the periplasmic space. RE4782928 (EC 3.1.3.5, 3.1.3.91), encoded by Q88N04_PSEPK.
- H2O + dCMP → 2'-deoxycytidine + phosphate in the periplasmic space. RE5A4E7E2 (EC 3.1.3.5, 3.1.3.89), encoded by Q88N04_PSEPK.
- H2O + CMP → cytidine + phosphate in the cytoplasm. RE6030202 (EC 3.1.3.5, 3.1.3.91), encoded by SURE_PSEPK.

Genes: NDK_PSEPK, Q88HJ3_PSEPK, KCY_PSEPK, PYRH_PSEPK, Q88N04_PSEPK, PYRG_PSEPK, Q88I13_PSEPK, SURE_PSEPK, DCD_PSEPK, Q88CW1_PSEPK, Q88PR2_PSEPK, UPP_PSEPK

Subsystem: seed:pyrimidine conversions/dTMP to dTTP